AGORA2 Staphylococcus aureus M1463: Terpenoid backbone biosynthesis
Organism: Staphylococcus aureus M1463
8 reactions and 5 genes.

1. 1-deoxy-D-xylulose 5-phosphate synthase (DXPS), EC 4.1.3.37
   Glyceraldehyde 3-phosphate + H+ + Pyruvate -> CO2 + 1-deoxy-D-xylulose 5-phosphate  (cytosol)

2. geranylgeranyltranstransferase (GGTT), EC 2.5.1.81
   2-trans,6-trans,10-trans-geranylgeranyl diphosphate(3-) + Isopentenyl diphosphate -> all-trans-Pentaprenyl diphosphate + Diphosphate  (cytosol)
   Genes: U9A_RS10060 or U9A_RS10070

3. trans-pentaprenyltranstransferase (PPTT), EC 2.5.1.90
   Isopentenyl diphosphate + all-trans-Pentaprenyl diphosphate -> all-trans-Hexaprenyl diphosphate + Diphosphate  (cytosol)
   Genes: U9A_RS10060 or U9A_RS10070

4. trans-hexaprenyltranstransferase (HEXTT), EC 2.5.1.30
   all-trans-Hexaprenyl diphosphate + Isopentenyl diphosphate -> all-trans-Heptaprenyl diphosphate + Diphosphate  (cytosol)
   Genes: U9A_RS10060 and U9A_RS10070

5. all-trans-Heptaprenyltransferase (HETT), EC 2.5.1.90
   all-trans-Heptaprenyl diphosphate + Isopentenyl diphosphate -> all-trans-Octaprenyl diphosphate + Diphosphate  (cytosol)

6. 2-C-methyl-D-erythritol 4-phosphate cytidylyltransferase (MEPCT), EC 2.7.7.60
   2-C-methyl-D-erythritol 4-phosphate + CTP + H+ -> 4-(cytidine 5-diphospho)-2-C-methyl-D-erythritol + Diphosphate  (cytosol)
   Genes: U9A_RS04210 or U9A_RS04230

7. 4-(cytidine 5-diphospho)-2-C-methyl-D-erythritol kinase (CDPMEK), EC 2.7.1.148
   4-(cytidine 5-diphospho)-2-C-methyl-D-erythritol + ATP -> 2-phospho-4-(cytidine 5-diphospho)-2-C-methyl-D-erythritol + ADP + H+  (cytosol)
   Genes: U9A_RS05290

8. prenyl transferase (PREN), EC 2.5.1.30
   Farnesyl diphosphate + 4 Isopentenyl diphosphate -> all-trans-Heptaprenyl diphosphate + 4 Diphosphate  (cytosol)

Genes: U9A_RS05290, U9A_RS10060, U9A_RS10070, U9A_RS04210, U9A_RS04230